AGORA2 Escherichia coli 10 0833: Glutathione metabolism
Organism: Escherichia coli 10 0833
12 reactions and 24 genes.

reaction | equation | compartment | EC | gene rule | PMID
AMPTASECG: Alanyl Aminopeptidase (Cys-Gly) | L-cysteinylglycine + H2O → L-cysteine + Glycine | cytosol | 3.4.11.1, 3.4.11.2, 3.4.11.23, 3.4.13.-, 3.4.13.18 | (WP_001018194.1 or BD51_RS23725) or BD51_RS25160 or BD51_RS09870 or BD51_RS19505 or BD51_RS23210 or (BD51_RS29080 or BD51_RS29085) or (BD51_RS09215 or WP_000133587.1) or (BD51_RS29085 or BD51_RS29080 or BD51_RS24915) | -
GLUCYS: Gamma-Glutamylcysteine Synthetase | ATP + L-cysteine + L-glutamate → ADP + gamma-L-Glutamyl-L-cysteine + H+ + phosphate | cytosol | 6.3.2.2 | BD51_RS08175 or WP_000611787.1 | -
GTHS: Glutathione Synthetase | ATP + gamma-L-Glutamyl-L-cysteine + Glycine → ADP + Reduced glutathione + H+ + phosphate | cytosol | 6.3.2.3 | WP_000593272.1 or BD51_RS06850 | -
GOR: Glutathione: 15-HPETE oxidoreductase | 15(S)-HPETE(1-) + 2 Reduced glutathione ⇌ Oxidized glutathione + H2O + (15S)-15-Hydroxy-5,8,11-cis-13-trans-eicosatetraenoate | cytosol | - | WP_001154193.1 or BD51_RS14420 | -
GTHRD: glutathione disulfide reductase | 2 Reduced glutathione + NADP+ ⇌ Oxidized glutathione + H+ + NADPH | cytosol | 1.8.1.7 | BD51_RS04165 | -
GTHP: Glutathione Peroxidase | 2 Reduced glutathione + Hydrogen peroxide → Oxidized glutathione + 2 H2O | cytosol | 1.11.1.9 | (WP_001154193.1 or BD51_RS14420) or (BD51_RS14420 or WP_001154193.1) | -
PGCGGCT: Glutathione:poly(4-glutamyl-cysteinyl)glycine 4-glutamylcysteinyltransferase | (gamma-Glutamylcysteine)n-glycine + Reduced glutathione ⇌ [Glu(-Cys)]n+1-Gly + Glycine | cytosol | - | WP_000595063.1 | -
OPAHir: 5-Oxoproline Amidohydrolase (ATP-Hydrolysing) (Ir) | 5-oxoprolinate + ATP + 2 H2O → ADP + L-glutamate + H+ + phosphate | cytosol | 3.5.2.9 | BD51_RS06895 or WP_000105566.1 | -
5GLUP5T1: (5-Glutamyl)-peptide:amino-acid 5-glutamyltransferase | L-3-Cyanoalanine + L-glutamate + H+ ⇌ gamma-Glutamyl-beta-cyanoalanine + H2O | cytosol | 2.3.2.2 | BD51_RS04550 | -
5GLUP5T2: (5-Glutamyl)-peptide:amino-acid 5-glutamyltransferase | L-3-Cyanoalanine + L-glutamate + 2 H+ → gamma-Glutamyl-3-aminopropiononitrile + CO2 + H2O | cytosol | 2.3.2.2 | BD51_RS04550 | -
GGTA: Gamma-glutamyltransferase | L-cysteinylglycine + L-glutamate → Reduced glutathione + H2O | cytosol | 2.3.2.2 | BD51_RS04550 | -
TPTHOR: trypanothione:hydroperoxide oxidoreductase | N1,N8-Bis(glutathionyl)spermidine + Hydroperoxide ⇌ H2O + ROH + Trypanothione disulfide | cytosol | - | WP_001068682.1 or WP_000152320.1 | -